Cysteine and methionine metabolism in Clostridium sp. CAG:299
Subsystem of 1262792.0 (lanl/friendlyNets), a genome-scale metabolic model of Clostridium sp. CAG:299. It holds 15 reactions and 12 genes.
The model file names no subsystems; reactions are grouped by the subsystem or pathway that their identifiers have in BiGG, VMH, KEGG or MetaCyc, so a group may be only a fragment of its pathway.

- Acetyl-CoA + L-Serine => CoA + O-Acetyl-L-serine in the cytosol. acetyl-CoA:L-serine O-acetyltransferase (EC 2.3.1.30), encoded by CDD44885.1.
- H2S + O-Acetyl-L-serine => Acetate + L-Cysteine in the cytosol. O3-acetyl-L-serine:hydrogen-sulfide 2-amino-2-carboxyethyltransferase (EC 2.5.1.47, 2.5.1.65), encoded by CDD40254.1.
- 2-Oxoglutarate + L-Cysteine <=> Mercaptopyruvate + L-Glutamate in the cytosol. L-Cysteine:2-oxoglutarate aminotransferase (EC 2.6.1.1, 2.6.1.3), encoded by CDD38774.1 or CDD45521.1.
- L-Cysteine + O-Succinyl-L-homoserine <=> (2R)-2-azaniumyl-4-{[(2R)-2-azaniumyl-2-carboxylatoethyl]sulfanyl}butanoate + Succinate + H+ in the cytosol. O-Succinyl-L-homoserine succinate-lyase (adding cysteine) (EC 2.5.1.48, 4.2.99.9), encoded by CDD39648.1.
- O-Acetyl-L-homoserine + H2S2O3 + trdrd => Acetate + H+ + Sulfite + Homocysteine + trdox in the cytosol. O-acetyl-L-homoserine acetate-lyase (L-homocysteine forming), encoded by CDD39648.1.
- Homocysteine + 5-Methyltetrahydrofolate <=> L-Methionine + Tetrahydrofolate in the cytosol. 5-Methyltetrahydrofolate:L-homocysteine S-methyltransferase (EC 2.1.1.13), encoded by CDD41842.1 or CDD41844.1.
- H2O + ATP + L-Methionine => Phosphate + PPi + S-Adenosyl-L-methionine + H+ in the cytosol. ATP:L-methionine S-adenosyltransferase (EC 2.5.1.6), encoded by CDD45430.1.
- S-Adenosyl-L-methionine + H+ => CO2 + S-Adenosylmethioninamine in the cytosol. S-adenosyl-L-methionine carboxy-lyase [(5-deoxy-5-adenosyl)(3-aminopropyl)methylsulfonium-forming] (EC 4.1.1.50), encoded by CDD42120.1.
- S-Adenosylmethioninamine + Putrescine => H+ + 5-Methylthioadenosine + Spermidine in the cytosol. S-Adenosylmethioninamine:putrescine 3-aminopropyltransferase (EC 2.5.1.16), encoded by CDD42109.1.
- 5-Methylthioadenosine + H2O <=> Adenine + 5-Methylthio-D-ribose in the cytosol. Methylthioadenosine methylthioribohydrolase (EC 3.2.2.16, 3.2.2.9), encoded by CDD39106.1 and CDD39106.1.
- H2O + S-Adenosyl-homocysteine <=> Adenine + S-Ribosylhomocysteine in the cytosol. S-Adenosyl-L-homocysteine homocysteinylribohydrolase (EC 3.2.2.9), encoded by CDD39106.1.
- H2S + O-Acetyl-L-homoserine => Acetate + Homocysteine in the cytosol. O-acetyl-L-homoserine:hydrogen sulfide S-(3-amino-3-carboxypropyl)transferase (EC 2.5.1.49, 4.2.99.10), encoded by CDD39648.1.
- Succinyl-CoA + L-Homoserine => CoA + O-Succinyl-L-homoserine in the cytosol. Succinyl-CoA:L-homoserine O-succinyltransferase (EC 2.3.1.46), encoded by CDD38736.1.
- O-Succinyl-L-homoserine + H2S => Succinate + Homocysteine in the cytosol. O4-succinyl-L-homoserine:hydrogen sulfide S-(3-amino-3-carboxypropyl)transferase (EC 2.5.1.-, 2.5.1.48), encoded by CDD39648.1.
- H2O + S-Adenosyl-homocysteine => Homocysteine + Adenosine in the cytosol. S-Adenosyl-L-homocysteine hydrolase (EC 3.3.1.1), no gene assigned.

Genes: CDD44885.1, CDD39106.1, CDD40254.1, CDD39648.1, CDD45430.1, CDD38774.1, CDD45521.1, CDD41842.1, CDD41844.1, CDD42109.1, CDD38736.1, CDD42120.1